1496.6058.PATRIC.KEGGprot.bhi (csbl/cdifficile_diet_interactions): Glucosinolate biosynthesis
Organism: an organism or community that the file does not name
6 reactions and 1 gene.
The model file names no subsystems; reactions are grouped by the subsystem or pathway that their identifiers have in BiGG, VMH, KEGG or MetaCyc, so a group may be only a fragment of its pathway.
Identifiers like cdf:CD630_09900 are KEGG genes, often of other species, which seem to stand in for this genome's matching genes.

- 2-(2'-Methylthio)ethylmalate ⇌ 3-(2'-Methylthio)ethylmalate in the cytosol. 2-(2'-methylthio)ethylmalate hydroxymutase (EC 5.4.4.-), encoded by cdf:CD630_09900.
- 2-(7'-Methylthio)heptylmalate ⇌ 3-(7'-Methylthio)heptylmalate in the cytosol. 2-(3'-methylthio)heptylmalate hydroxymutase (EC 5.4.4.-), encoded by cdf:CD630_09900.
- 2-(4'-Methylthio)butylmalate ⇌ 3-(4'-Methylthio)butylmalate in the cytosol. 2-(3'-methylthio)butylmalate hydroxymutase (EC 5.4.4.-), encoded by cdf:CD630_09900.
- 2-(5'-Methylthio)pentylmalate ⇌ 3-(5'-Methylthio)pentylmalate in the cytosol. 2-(3'-methylthio)pentylmalate hydroxymutase (EC 5.4.4.-), encoded by cdf:CD630_09900.
- 2-(6'-Methylthio)hexylmalate ⇌ 3-(6'-Methylthio)hexylmalate in the cytosol. 2-(3'-methylthio)hexylmalate hydroxymutase (EC 5.4.4.-), encoded by cdf:CD630_09900.
- 2-(3'-Methylthio)propylmalate ⇌ 3-(3'-Methylthio)propylmalate in the cytosol. 2-(3'-methylthio)propylmalate hydroxymutase (EC 5.4.4.-), encoded by cdf:CD630_09900.